# Metabolic pathways - Clostridium beijerinckii ATCC 35702 (part 5 of 7)
KEGG pathway cbz01100
Organism: Clostridium beijerinckii ATCC 35702 (Prokaryotes > Bacteria > Clostridia > Clostridium)
Derived from the reference map by orthology, which does not show that the pathway is active here.

Further reactions
Malonyl-[acyl-carrier protein] + Hexadecanoyl-[acp] <=> 3-Oxostearoyl-[acp]. Hexadecanoyl-[acp] + Malonyl-[acyl-carrier protein] <=> 3-Oxostearoyl-[acp] + Acyl-carrier protein + CO2 (R07762, EC 2.3.1.179). Catalysed by 3-oxoacyl-[acyl-carrier-protein] synthase II: Cbs_1072, Cbs_3989.
3-Oxostearoyl-[acp] <=> (3R)-3-Hydroxyoctadecanoyl-[acyl-carrier protein]. 3-Oxostearoyl-[acp] + NADPH + H+ <=> (3R)-3-Hydroxyoctadecanoyl-[acyl-carrier protein] + NADP+ (R07763, EC 1.1.1.100). Catalysed by 3-oxoacyl-[acyl-carrier protein] reductase: fabG1, fabG2, Cbs_3904.
(3R)-3-Hydroxyoctadecanoyl-[acyl-carrier protein] <=> (2E)-Octadecenoyl-[acp]. (3R)-3-Hydroxyoctadecanoyl-[acyl-carrier protein] <=> (2E)-Octadecenoyl-[acp] + H2O (R07764, EC 2.3.1.-, 4.2.1.-). Catalysed by 3-hydroxyacyl-[acyl-carrier-protein] dehydratase: fabZ.
(2E)-Octadecenoyl-[acp] <=> Octadecanoyl-[acyl-carrier protein]. (2E)-Octadecenoyl-[acp] + NADH + H+ <=> Octadecanoyl-[acyl-carrier protein] + NAD+ (R07765, EC 1.3.1.9). Catalysed by enoyl-[acyl-carrier protein] reductase II: Cbs_1069.
CoA <=> Acyl-carrier protein. CoA + Apo-[acyl-carrier protein] <=> Adenosine 3',5'-bisphosphate + Acyl-carrier protein (R01625, EC 2.7.8.7, 2.7.8.-). Catalysed by holo-[acyl-carrier protein] synthase: acpS (Cbs_4876); 4'-phosphopantetheinyl transferase: Cbs_0256, Cbs_0687.
Acyl-carrier protein <=> Pantetheine 4'-phosphate. Acyl-carrier protein + H2O <=> Pantetheine 4'-phosphate + Apo-[acyl-carrier protein] (R01623, EC 3.1.4.14). Catalysed by acyl carrier protein phosphodiesterase: Cbs_1238.
Butanoyl-CoA <=> Acetoacetyl-CoA. Butanoyl-CoA + Acetoacetate <=> Butanoic acid + Acetoacetyl-CoA (R01365, EC 2.8.3.9). Catalysed by acetate CoA/acetoacetate CoA-transferase alpha subunit: Cbs_2654, Cbs_3833; acetate CoA/acetoacetate CoA-transferase beta subunit: Cbs_2653, Cbs_3834.
Acetoacetyl-CoA <=> Acetoacetate. Acetoacetyl-CoA + Acetate <=> Acetoacetate + Acetyl-CoA (R01359, EC 2.8.3.8). Catalysed by acetate CoA/acetoacetate CoA-transferase alpha subunit: Cbs_2654, Cbs_3833; acetate CoA/acetoacetate CoA-transferase beta subunit: Cbs_2653, Cbs_3834.
Acetoacetyl-CoA <=> (S)-3-Hydroxybutanoyl-CoA. (S)-3-Hydroxybutanoyl-CoA + NADP+ <=> Acetoacetyl-CoA + NADPH + H+ (R01976, EC 1.1.1.157). Catalysed by 3-hydroxybutyryl-CoA dehydrogenase: Cbs_0325.
Crotonoyl-CoA <=> Butanoyl-CoA. Butanoyl-CoA + NAD+ <=> Crotonoyl-CoA + NADH + H+ (R01171, EC 1.3.1.44). Catalysed by enoyl-[acyl-carrier protein] reductase / trans-2-enoyl-CoA reductase (NAD+): Cbs_2086.
3-Oxopropanoate <=> beta-Alanine. beta-Alanine + 2-Oxoglutarate <=> 3-Oxopropanoate + L-Glutamate (R00908, EC 2.6.1.120, 2.6.1.19). Catalysed by 4-aminobutyrate aminotransferase / (S)-3-amino-2-methylpropionate transaminase / 5-aminovalerate transaminase: Cbs_4347; beta-alanine---2-oxoglutarate transaminase: Cbs_1936.
Propanoyl-CoA <=> Propanoyl phosphate. Propanoyl-CoA + Orthophosphate <=> Propanoyl phosphate + CoA (R00921, EC 2.3.1.8). Catalysed by phosphate acetyltransferase: eutD; putative phosphotransacetylase: Cbs_4047.
Fumarate <=> L-Aspartate. L-Aspartate <=> Fumarate + Ammonia (R00490, EC 4.3.1.1). Catalysed by aspartate ammonia-lyase: aspA1 (Cbs_2342), Cbs_3220, aspA2 (Cbs_3244).
L-Glutamate <=> L-Glutamine. L-Glutamine + H2O <=> L-Glutamate + Ammonia (R00256, EC 6.3.5.5). Catalysed by carbamoyl-phosphate synthase large subunit: carB; carbamoyl-phosphate synthase small subunit: Cbs_0028.
L-Glutamate <=> D-Glutamate (R00260, EC 5.1.1.3). Catalysed by glutamate racemase: Cbs_0032, Cbs_3599.
2-Oxoglutarate <=> L-Glutamate. 2 L-Glutamate + NADP+ <=> L-Glutamine + 2-Oxoglutarate + NADPH + H+ (R00114, EC 1.4.1.13). Catalysed by glutamate synthase (NADPH) large chain: Cbs_4204; glutamate synthase (NADPH) small chain: Cbs_0662, Cbs_1466, Cbs_1830, Cbs_2183, Cbs_4203.
(4R)-4-Hydroxy-2-oxoglutarate <=> L-erythro-4-Hydroxyglutamate. L-erythro-4-Hydroxyglutamate + 2-Oxoglutarate <=> (4R)-4-Hydroxy-2-oxoglutarate + L-Glutamate (R05052, EC 2.6.1.1). Catalysed by aspartate aminotransferase: Cbs_4316; aspartate aminotransferase: Cbs_4794.
(4R)-4-Hydroxy-2-oxoglutarate <=> L-erythro-4-Hydroxyglutamate. D-Aspartate + (4R)-4-Hydroxy-2-oxoglutarate <=> Oxaloacetate + L-erythro-4-Hydroxyglutamate (R05053, EC 2.6.1.21). Catalysed by D-alanine transaminase: Cbs_2762.
Pyridoxine <=> Pyridoxine phosphate. ATP + Pyridoxine <=> ADP + Pyridoxine phosphate (R01909, EC 2.7.1.35). Catalysed by pyridoxine kinase: Cbs_1841.
Glycine <=> L-Threonine. L-Threonine <=> Glycine + Acetaldehyde (R00751, EC 4.1.2.48). Catalysed by threonine aldolase: Cbs_4155.
Ammonia <=> Hydroxylamine. Ammonia + NAD+ + H2O <=> Hydroxylamine + NADH + H+ (R00143, EC 1.7.99.1). Catalysed by hydroxylamine reductase: Cbs_0786, Cbs_1434, Cbs_2276, Cbs_2280, Cbs_2284, Cbs_3014.
Ammonia <=> Carbamoyl phosphate. ATP + Ammonia + HCO3- <=> ADP + Carbamoyl phosphate + H2O (R00150, EC 2.7.2.2). Catalysed by carbamate kinase: Cbs_1969.
Acetaldehyde <=> Acetate. Acetaldehyde + NAD+ + H2O <=> Acetate + NADH + H+ (R00710, EC 1.2.1.3). Catalysed by aldehyde dehydrogenase (NAD+): Cbs_0727, Cbs_0729, Cbs_1953.
Phosphonoacetate <=> Acetate. Phosphonoacetate + H2O <=> Acetate + Orthophosphate (R00318, EC 3.11.1.2). Catalysed by phosphonoacetate hydrolase: Cbs_3507.
(S)-Lactate <=> (R)-Lactate (R01450, EC 5.1.2.1). Catalysed by lactate racemase: Cbs_1241, Cbs_2495.
Acetyl phosphate <=> Acetate. Acetyl phosphate + H2O <=> Acetate + Orthophosphate (R00317, EC 3.6.1.7). Catalysed by acylphosphatase: Cbs_4233.
Pyruvate <=> Acetyl-CoA. Acetyl-CoA + Formate <=> CoA + Pyruvate (R00212, EC 2.3.1.54). Catalysed by formate C-acetyltransferase: Cbs_1009, Cbs_1011.
Pyruvate <=> (S)-Lactate. (S)-Lactate + NAD+ <=> Pyruvate + NADH + H+ (R00703, EC 1.1.1.27). Catalysed by L-lactate dehydrogenase: Cbs_1014, Cbs_2789, Cbs_4072, Cbs_4903.
Pyruvate <=> L-Cysteine. L-Cysteine + H2O <=> Hydrogen sulfide + Pyruvate + Ammonia (R00782, EC 4.4.1.13). Catalysed by cysteine-S-conjugate beta-lyase: Cbs_0240, Cbs_0629; cysteine-S-conjugate beta-lyase: Cbs_1781, Cbs_2705.
L-Cystine <=> Thiocysteine. L-Cystine + H2O <=> Pyruvate + Ammonia + Thiocysteine (R02408, EC 4.4.1.13). Catalysed by cysteine-S-conjugate beta-lyase: Cbs_0240, Cbs_0629; cysteine-S-conjugate beta-lyase: Cbs_1781, Cbs_2705.
L-Cysteate <=> 3-Sulfopyruvate. L-Cysteate + 2-Oxoglutarate <=> 3-Sulfopyruvate + L-Glutamate (R02433, EC 2.6.1.1). Catalysed by aspartate aminotransferase: Cbs_4316; aspartate aminotransferase: Cbs_4794.
Pyruvate <=> D-Alanine. D-Alanine + 2-Oxoglutarate <=> Pyruvate + D-Glutamate (R01148, EC 2.6.1.21). Catalysed by D-alanine transaminase: Cbs_2762.
D-Alanine <=> D-Alanyl-D-alanine. ATP + 2 D-Alanine <=> ADP + Orthophosphate + D-Alanyl-D-alanine (R01150, EC 6.3.2.4). Catalysed by D-alanine-D-alanine ligase: ddl (Cbs_0581).
D-Alanine <=> O-D-Alanyl-poly(ribitol phosphate). ATP + D-Alanine + Poly(ribitol phosphate) <=> AMP + Diphosphate + O-D-Alanyl-poly(ribitol phosphate) (R02718, EC 6.1.1.13). Catalysed by D-alanine--poly(phosphoribitol) ligase subunit 1: Cbs_4332; D-alanine--poly(phosphoribitol) ligase subunit 2: Cbs_4330.
Pyruvate <=> D-Alanine. D-Amino acid + Pyruvate <=> 2-Oxo acid + D-Alanine (R01344, EC 2.6.1.21). Catalysed by D-alanine transaminase: Cbs_2762.
L-Cysteine <=> D-Cysteine (R00903, EC 5.1.1.10). Catalysed by amino-acid racemase: Cbs_3176.
3-Sulfinylpyruvate <=> 3-Sulfino-L-alanine. 3-Sulfino-L-alanine + 2-Oxoglutarate <=> 3-Sulfinylpyruvate + L-Glutamate (R02619, EC 2.6.1.1). Catalysed by aspartate aminotransferase: Cbs_4316; aspartate aminotransferase: Cbs_4794.
3-Sulfino-L-alanine <=> Sulfur dioxide. 3-Sulfino-L-alanine <=> L-Alanine + Sulfur dioxide (R00863, EC 4.1.1.12). Catalysed by aspartate 4-decarboxylase: Cbs_1924.
L-Cysteine + [Enzyme]-cysteine <=> [Enzyme]-S-sulfanylcysteine. [Enzyme]-cysteine + L-Cysteine <=> [Enzyme]-S-sulfanylcysteine + L-Alanine (R07460, EC 2.8.1.7). Catalysed by cysteine desulfurase: Cbs_1098, Cbs_1312.
Pyruvate <=> (R)-Lactate. (R)-Lactate + 2 NAD+ + 2 Reduced ferredoxin <=> Pyruvate + 2 NADH + 2 Oxidized ferredoxin (R13049, EC 1.1.1.436). Catalysed by lactate dehydrogenase (NAD+,ferredoxin) subunit LctD: Cbs_0312, Cbs_2884; lactate dehydrogenase (NAD+,ferredoxin) subunit LctC: Cbs_0311; lactate dehydrogenase (NAD+,ferredoxin) subunit LctB: Cbs_0310.
Pyruvate <=> (S)-Lactate. (S)-Lactate + 2 NAD+ + 2 Reduced ferredoxin <=> Pyruvate + 2 NADH + 2 Oxidized ferredoxin (R13050, EC 1.1.1.436). Catalysed by lactate dehydrogenase (NAD+,ferredoxin) subunit LctD: Cbs_0312, Cbs_2884; lactate dehydrogenase (NAD+,ferredoxin) subunit LctC: Cbs_0311; lactate dehydrogenase (NAD+,ferredoxin) subunit LctB: Cbs_0310.
Mercaptopyruvate <=> L-Cysteine. L-Cysteine + 2-Oxoglutarate <=> Mercaptopyruvate + Glutamate (R00896, EC 2.6.1.1). Catalysed by aspartate aminotransferase: Cbs_4316; aspartate aminotransferase: Cbs_4794.
Phosphoenolpyruvate <=> Pyruvate. Nucleoside triphosphate + Pyruvate <=> NDP + Phosphoenolpyruvate (R02320, EC 2.7.1.40). Catalysed by pyruvate kinase: Cbs_0485, Cbs_1412, Cbs_4851.
Oxaloacetate <=> L-Aspartate. L-Aspartate + H2O + Oxygen <=> Oxaloacetate + Ammonia + Hydrogen peroxide (R00357, EC 1.4.3.16). Catalysed by L-aspartate oxidase: Cbs_0793.
L-Threonine O-3-phosphate <=> D-1-Aminopropan-2-ol O-phosphate. L-Threonine O-3-phosphate <=> D-1-Aminopropan-2-ol O-phosphate + CO2 (R06530, EC 4.1.1.81). Catalysed by threonine-phosphate decarboxylase: Cbs_1269.
L-Glutamine <=> D-Glutamine (R00579, EC 5.1.1.10). Catalysed by amino-acid racemase: Cbs_3176.
4-Hydroxybutanoic acid <=> Succinate semialdehyde. 4-Hydroxybutanoic acid + NAD+ <=> Succinate semialdehyde + NADH + H+ (R01644, EC 1.1.1.61). Catalysed by 4-hydroxybutyrate dehydrogenase: Cbs_4933.
4-Hydroxybutanoic acid <=> 4-Hydroxybutyryl-CoA. 4-Hydroxybutanoic acid + Acetyl-CoA <=> 4-Hydroxybutyryl-CoA + Acetate (R05336, EC 2.8.3.-). Catalysed by 4-hydroxybutyrate CoA-transferase: Cbs_2103.
2-Methylpropanoyl-CoA <=> 2-Methylprop-2-enoyl-CoA. 2-Methylpropanoyl-CoA + Acceptor <=> 2-Methylprop-2-enoyl-CoA + Reduced acceptor (R02661, EC 1.3.8.1). Catalysed by butyryl-CoA dehydrogenase: Cbs_0322, Cbs_2035, Cbs_4542.
(S)-Methylmalonate semialdehyde <=> Methylmalonate. (S)-Methylmalonate semialdehyde + NAD+ + H2O <=> Methylmalonate + NADH + H+ (R03869, EC 1.2.1.3). Catalysed by aldehyde dehydrogenase (NAD+): Cbs_0727, Cbs_0729, Cbs_1953.
(S)-Methylmalonate semialdehyde <=> L-3-Aminoisobutanoate. L-3-Aminoisobutanoate + 2-Oxoglutarate <=> (S)-Methylmalonate semialdehyde + L-Glutamate (R04188, EC 2.6.1.22). Catalysed by 4-aminobutyrate aminotransferase / (S)-3-amino-2-methylpropionate transaminase / 5-aminovalerate transaminase: Cbs_4347.
D-Phenylalanine <=> Phenylpyruvate. D-Phenylalanine + 2-Oxoglutarate <=> Phenylpyruvate + D-Glutamate (R01582, EC 2.6.1.21). Catalysed by D-alanine transaminase: Cbs_2762.
Mandelonitrile <=> Prunasin. Prunasin + H2O <=> Mandelonitrile + D-Glucose (R02558, EC 3.2.1.21). Catalysed by beta-glucosidase: Cbs_3765, Cbs_3771, Cbs_3868, Cbs_4022, Cbs_4674, Cbs_4974; beta-glucosidase: Cbs_3814.
Prunasin <=> Amygdalin. Prunasin + D-Glucose <=> Amygdalin + H2O (R02985, EC 3.2.1.21). Catalysed by beta-glucosidase: Cbs_3765, Cbs_3771, Cbs_3868, Cbs_4022, Cbs_4674, Cbs_4974; beta-glucosidase: Cbs_3814.
Quercetin <=> Isoquercitrin. Isoquercitrin + H2O <=> Quercetin + beta-D-Glucose (R13065, EC 3.2.1.21). Catalysed by beta-glucosidase: Cbs_3765, Cbs_3771, Cbs_3868, Cbs_4022, Cbs_4674, Cbs_4974; beta-glucosidase: Cbs_3814.
Taxifolin <=> Quercetin. Quercetin <=> Taxifolin (R13067). Catalysed by flavone/flavonol reductase: Cbs_3046, Cbs_3109.
Glycerone phosphate <=> Methylglyoxal. Glycerone phosphate <=> Methylglyoxal + Orthophosphate (R01016, EC 4.2.3.3). Catalysed by methylglyoxal synthase: Cbs_0026.
2-Deoxy-5-keto-D-gluconic acid 6-phosphate <=> 2-Deoxy-5-keto-D-gluconic acid. 2-Deoxy-5-keto-D-gluconic acid + ATP <=> 2-Deoxy-5-keto-D-gluconic acid 6-phosphate + ADP (R05661, EC 2.7.1.92). Catalysed by 5-dehydro-2-deoxygluconokinase: Cbs_4550.
D-Fructose 6-phosphate <=> D-Fructose 1,6-bisphosphate. Diphosphate + D-Fructose 6-phosphate <=> Orthophosphate + D-Fructose 1,6-bisphosphate (R00764, EC 2.7.1.90). Catalysed by ATP-dependent phosphofructokinase / diphosphate-dependent phosphofructokinase: Cbs_0584, Cbs_0998.
GTP <=> Guanosine 3'-diphosphate 5'-triphosphate. ATP + GTP <=> AMP + Guanosine 3'-diphosphate 5'-triphosphate (R00429, EC 2.7.6.5). Catalysed by GTP diphosphokinase / guanosine-3',5'-bis(diphosphate) 3'-diphosphatase: Cbs_1540; GTP pyrophosphokinase: Cbs_2333, Cbs_4602.
Guanosine 3'-diphosphate 5'-triphosphate <=> Guanosine 3',5'-bis(diphosphate). Guanosine 3'-diphosphate 5'-triphosphate + H2O <=> Guanosine 3',5'-bis(diphosphate) + Orthophosphate (R03409, EC 3.6.1.11, 3.6.1.40). Catalysed by exopolyphosphatase / guanosine-5'-triphosphate,3'-diphosphate pyrophosphatase: Cbs_2418.
Guanosine 3',5'-bis(diphosphate) <=> GDP. Guanosine 3',5'-bis(diphosphate) + H2O <=> GDP + Diphosphate (R00336, EC 3.1.7.2). Catalysed by GTP diphosphokinase / guanosine-3',5'-bis(diphosphate) 3'-diphosphatase: Cbs_1540.
GDP <=> GTP. GTP + Pyruvate <=> GDP + Phosphoenolpyruvate (R00430, EC 2.7.1.40). Catalysed by pyruvate kinase: Cbs_0485, Cbs_1412, Cbs_4851.
GTP <=> 3',5'-Cyclic GMP. GTP <=> 3',5'-Cyclic GMP + Diphosphate (R00434, EC 4.6.1.1). Catalysed by adenylate cyclase, class 2: Cbs_4540.
Guanine <=> GMP. GMP + Diphosphate <=> Guanine + 5-Phospho-alpha-D-ribose 1-diphosphate (R01229, EC 2.4.2.22, 2.4.2.8). Catalysed by hypoxanthine phosphoribosyltransferase: Cbs_0099, Cbs_4228; xanthine phosphoribosyltransferase: Cbs_2427.
Xanthine <=> Xanthosine 5'-phosphate. Xanthosine 5'-phosphate + Diphosphate <=> Xanthine + 5-Phospho-alpha-D-ribose 1-diphosphate (R02142, EC 2.4.2.22, 2.4.2.8). Catalysed by hypoxanthine phosphoribosyltransferase: Cbs_0099, Cbs_4228; xanthine phosphoribosyltransferase: Cbs_2427.
Xanthosine 5'-phosphate <=> Xanthosine. Xanthosine 5'-phosphate + H2O <=> Xanthosine + Orthophosphate (R02719, EC 3.1.3.5). Catalysed by 5'/3'-nucleotidase: Cbs_1007; 2',3'-cyclic-nucleotide 2'-phosphodiesterase / 3'-nucleotidase / 5'-nucleotidase: Cbs_0635.
Xanthosine <=> Xanthine. Xanthosine + Orthophosphate <=> Xanthine + alpha-D-Ribose 1-phosphate (R02297, EC 2.4.2.1). Catalysed by purine-nucleoside phosphorylase: deoD1, deoD2; purine/pyrimidine-nucleoside phosphorylase: Cbs_1793.
dGTP <=> dGMP. dGTP + H2O <=> dGMP + Diphosphate (R01855, EC 3.6.1.-). Catalysed by XTP/dITP diphosphohydrolase: Cbs_0356.
dGTP <=> Deoxyguanosine. dGTP + H2O <=> Deoxyguanosine + Triphosphate (R01856, EC 3.1.5.1). Catalysed by dGTPase: Cbs_0851.
Deoxyguanosine <=> dGMP. dGMP + H2O <=> Deoxyguanosine + Orthophosphate (R01968, EC 3.1.3.5). Catalysed by 5'/3'-nucleotidase: Cbs_1007; 2',3'-cyclic-nucleotide 2'-phosphodiesterase / 3'-nucleotidase / 5'-nucleotidase: Cbs_0635.
Deoxyguanosine <=> Guanine. Deoxyguanosine + Orthophosphate <=> Guanine + 2-Deoxy-D-ribose 1-phosphate (R01969, EC 2.4.2.1). Catalysed by purine-nucleoside phosphorylase: deoD1, deoD2.
GTP <=> dGTP. GTP + Formate <=> dGTP + CO2 + H2O (R11633, EC 1.1.98.6). Catalysed by ribonucleoside-triphosphate reductase (formate): Cbs_0068.
Dihydrofolate <=> Folate. Dihydrofolate + NAD+ <=> Folate + NADH + H+ (R02235, EC 1.5.1.3). Catalysed by dihydrofolate reductase: Cbs_4953.
Folate <=> Tetrahydrofolate. Tetrahydrofolate + 2 NAD+ <=> Folate + 2 NADH + 2 H+ (R00937, EC 1.5.1.3). Catalysed by dihydrofolate reductase: Cbs_4953.
Folinic acid <=> 5,10-Methenyltetrahydrofolate. ATP + Folinic acid + H+ <=> ADP + Orthophosphate + 5,10-Methenyltetrahydrofolate (R02301, EC 6.3.3.2). Catalysed by 5-formyltetrahydrofolate cyclo-ligase: Cbs_0291.
Tetrahydrofolate <=> 10-Formyltetrahydrofolate. L-Methionyl-tRNA + 10-Formyltetrahydrofolate <=> Tetrahydrofolate + N-Formylmethionyl-tRNA (R03940, EC 2.1.2.9). Catalysed by methionyl-tRNA formyltransferase: fmt (Cbs_1146).
Tetrahydrofolate <=> 5,10-Methenyltetrahydrofolate. 5'-Phosphoribosylglycinamide + 5,10-Methenyltetrahydrofolate + H2O <=> 5'-Phosphoribosyl-N-formylglycinamide + Tetrahydrofolate (R04326, EC 2.1.2.2). Catalysed by phosphoribosylglycinamide formyltransferase 1: Cbs_1058.
Folate <=> Tetrahydrofolate. Tetrahydrofolate + 2 NADP+ <=> Folate + 2 NADPH + 2 H+ (R00940, EC 1.5.1.3). Catalysed by dihydrofolate reductase: Cbs_4953.
Dihydrofolate <=> Folate. Dihydrofolate + NADP+ <=> Folate + NADPH + H+ (R02236, EC 1.5.1.3). Catalysed by dihydrofolate reductase: Cbs_4953.
L-Methionine <=> Methanethiol. O-Acetyl-L-homoserine + Methanethiol <=> L-Methionine + Acetate (R00651, EC 2.5.1.49). Catalysed by O-acetylhomoserine (thiol)-lyase: Cbs_0609, Cbs_0622, Cbs_0766, Cbs_3543.
Adenylyl sulfate <=> P1,P4-Bis(5'-adenosyl)tetraphosphate. Adenylyl sulfate + ATP <=> Sulfate + P1,P4-Bis(5'-adenosyl)tetraphosphate (R01618, EC 2.7.7.53). Catalysed by ATP adenylyltransferase: Cbs_1834, Cbs_4080.
Adenosine <=> Adenine. Adenosine + Orthophosphate <=> Adenine + alpha-D-Ribose 1-phosphate (R01561, EC 2.4.2.1). Catalysed by purine-nucleoside phosphorylase: deoD1, deoD2; purine-nucleoside/S-methyl-5'-thioadenosine phosphorylase / adenosine deaminase: Cbs_1124; purine/pyrimidine-nucleoside phosphorylase: Cbs_1793.
AMP <=> Adenine. AMP + Diphosphate <=> Adenine + 5-Phospho-alpha-D-ribose 1-diphosphate (R00190, EC 2.4.2.7). Catalysed by adenine phosphoribosyltransferase: Cbs_1539.
P1,P4-Bis(5'-adenosyl)tetraphosphate <=> ADP. ADP + ATP <=> Orthophosphate + P1,P4-Bis(5'-adenosyl)tetraphosphate (R00126, EC 2.7.7.53). Catalysed by ATP adenylyltransferase: Cbs_1834, Cbs_4080.
ATP <=> 3',5'-Cyclic AMP. ATP <=> 3',5'-Cyclic AMP + Diphosphate (R00089, EC 4.6.1.1). Catalysed by adenylate cyclase, class 2: Cbs_4540.
dATP <=> dADP. dATP + Pyruvate <=> dADP + Phosphoenolpyruvate (R01138, EC 2.7.1.40). Catalysed by pyruvate kinase: Cbs_0485, Cbs_1412, Cbs_4851.
dADP <=> dAMP. ATP + dAMP <=> ADP + dADP (R01547, EC 2.7.4.3). Catalysed by adenylate kinase: adk.
dAMP <=> Deoxyadenosine. dAMP + H2O <=> Deoxyadenosine + Orthophosphate (R02088, EC 3.1.3.5). Catalysed by 5'/3'-nucleotidase: Cbs_1007; 2',3'-cyclic-nucleotide 2'-phosphodiesterase / 3'-nucleotidase / 5'-nucleotidase: Cbs_0635.
Deoxyadenosine <=> Adenine. Deoxyadenosine + Orthophosphate <=> Adenine + 2-Deoxy-D-ribose 1-phosphate (R02557, EC 2.4.2.1). Catalysed by purine-nucleoside phosphorylase: deoD1, deoD2.
ATP <=> dATP. ATP + Formate <=> dATP + CO2 + H2O (R11634, EC 1.1.98.6). Catalysed by ribonucleoside-triphosphate reductase (formate): Cbs_0068.
Sulfite <=> Hydrogen sulfide. Sulfite + 3 NADH + 3 H+ <=> Hydrogen sulfide + 3 NAD+ + 3 H2O (R10146). Catalysed by anaerobic sulfite reductase subunit C: Cbs_0785; anaerobic sulfite reductase subunit A: Cbs_0783; anaerobic sulfite reductase subunit B: Cbs_0784.
L-Methionine <=> L-Methionine S-oxide. L-Methionine + Thioredoxin disulfide + H2O <=> L-Methionine S-oxide + Thioredoxin (R02025, EC 1.8.4.14). Catalysed by L-methionine (R)-S-oxide reductase: Cbs_2560.
Cob(I)yrinate a,c diamide <=> Adenosyl cobyrinate a,c diamide. Cob(I)yrinate a,c diamide + ATP <=> Adenosyl cobyrinate a,c diamide + Triphosphate (R05220, EC 2.5.1.17). Catalysed by cob(I)alamin adenosyltransferase: Cbs_1263.
1-(5'-Phosphoribosyl)-5-amino-4-imidazolecarboxamide <=> 5-Amino-4-imidazolecarboxyamide. 1-(5'-Phosphoribosyl)-5-amino-4-imidazolecarboxamide + Diphosphate <=> 5-Amino-4-imidazolecarboxyamide + 5-Phospho-alpha-D-ribose 1-diphosphate (R04378, EC 2.4.2.7). Catalysed by adenine phosphoribosyltransferase: Cbs_1539.
Hypoxanthine <=> Adenine. Adenine + H2O <=> Hypoxanthine + Ammonia (R01244, EC 3.5.4.2). Catalysed by adenine deaminase: Cbs_1277, Cbs_1975.
Hypoxanthine <=> Deoxyinosine. Deoxyinosine + Orthophosphate <=> Hypoxanthine + 2-Deoxy-D-ribose 1-phosphate (R02748, EC 2.4.2.1). Catalysed by purine-nucleoside phosphorylase: deoD1, deoD2.
IMP <=> Hypoxanthine. IMP + Diphosphate <=> Hypoxanthine + 5-Phospho-alpha-D-ribose 1-diphosphate (R01132, EC 2.4.2.8). Catalysed by hypoxanthine phosphoribosyltransferase: Cbs_0099, Cbs_4228.
Dimethylallyl diphosphate <=> tRNA containing 6-isopentenyladenosine. Dimethylallyl diphosphate + tRNA adenine <=> Diphosphate + tRNA containing 6-isopentenyladenosine (R01122, EC 2.5.1.75). Catalysed by tRNA dimethylallyltransferase: miaA (Cbs_2564).
2-Oxobutanoate <=> Propanoyl-CoA. 2-Oxobutanoate + CoA <=> Propanoyl-CoA + Formate (R06987, EC 2.3.1.54). Catalysed by formate C-acetyltransferase: Cbs_1009, Cbs_1011.
alpha-D-Glucose <=> D-Fructose (R00878, EC 5.3.1.5). Catalysed by xylose isomerase: Cbs_2383.
D-Fructose <=> D-Fructose 6-phosphate. ATP + D-Fructose <=> ADP + D-Fructose 6-phosphate (R00760, EC 2.7.1.4). Catalysed by fructokinase: Cbs_3497, Cbs_3876, Cbs_5009.
D-Fructose 1-phosphate <=> Glycerone phosphate. D-Fructose 1-phosphate <=> Glycerone phosphate + D-Glyceraldehyde (R02568, EC 4.1.2.13). Catalysed by fructose-bisphosphate aldolase, class I: Cbs_3039; fructose-bisphosphate aldolase, class II: Cbs_1903, Cbs_4551.
D-Fructose 1-phosphate <=> D-Fructose 1,6-bisphosphate. ATP + D-Fructose 1-phosphate <=> ADP + D-Fructose 1,6-bisphosphate (R13203, EC 2.7.1.56). Catalysed by 1-phosphofructokinase: Cbs_1843.
D-Mannose <=> D-Mannose 6-phosphate. Protein N(pi)-phospho-L-histidine + D-Mannose <=> Protein histidine + D-Mannose 6-phosphate (R02630, EC 2.7.1.191). Catalysed by mannose PTS system EIIA component: Cbs_0963, Cbs_2199, Cbs_2903, Cbs_3344, Cbs_3874, Cbs_4914; mannose PTS system EIIAB component: Cbs_0711, Cbs_1840, Cbs_3873, Cbs_4913; mannose PTS system EIIC component: Cbs_0712, Cbs_3872, Cbs_4912; mannose PTS system EIID component: Cbs_0713, Cbs_3871, Cbs_4911.
D-Fructose <=> D-Fructose 1-phosphate. Protein N(pi)-phospho-L-histidine + D-Fructose <=> Protein histidine + D-Fructose 1-phosphate (R03232, EC 2.7.1.202). Catalysed by fructose PTS system EIIBC or EIIC component: Cbs_1844.
alpha-D-Glucose <=> beta-D-Glucose (R01602, EC 5.1.3.3). Catalysed by aldose 1-epimerase: Cbs_3518, Cbs_4465.
beta-D-Glucose <=> beta-D-Glucose 6-phosphate. ATP + beta-D-Glucose <=> ADP + beta-D-Glucose 6-phosphate (R01600, EC 2.7.1.2). Catalysed by glucokinase: Cbs_3517, Cbs_3810, Cbs_4567, Cbs_4895.
alpha-D-Glucose <=> Dextrin. Dextrin + H2O <=> D-Glucose + Dextrin (R01791, EC 3.2.1.10). Catalysed by oligo-1,6-glucosidase: Cbs_1444.
alpha-D-Glucose 6-phosphate <=> alpha-D-Glucose. Protein N(pi)-phospho-L-histidine + D-Glucose <=> Protein histidine + alpha-D-Glucose 6-phosphate (R02738, EC 2.7.1.199). Catalysed by sugar PTS system EIIA component: Cbs_3768, Cbs_4533, Cbs_4706, Cbs_4804, Cbs_4982, Cbs_5017; maltose/glucose PTS system EIICB component: Cbs_4983, Cbs_5019; glucose PTS system EIICBA or EIICB component: Cbs_0751.
CTP <=> CMP. CTP + H2O <=> CMP + Diphosphate (R00515, EC 3.6.1.-). Catalysed by nucleoside triphosphate pyrophosphatase: Cbs_0489.
CMP <=> Cytidine. CMP + H2O <=> Cytidine + Orthophosphate (R00511, EC 3.1.3.5). Catalysed by 5'/3'-nucleotidase: Cbs_1007; 2',3'-cyclic-nucleotide 2'-phosphodiesterase / 3'-nucleotidase / 5'-nucleotidase: Cbs_0635.
Cytidine <=> Uridine. Cytidine + H2O <=> Uridine + Ammonia (R01878, EC 3.5.4.5). Catalysed by cytidine deaminase: Cbs_3128, Cbs_3434.
Cytidine <=> Cytosine. Cytidine + Orthophosphate <=> Cytosine + alpha-D-Ribose 1-phosphate (R02296, EC 2.4.2.2). Catalysed by purine/pyrimidine-nucleoside phosphorylase: Cbs_1793.
CMP <=> Cytidine. ATP + Cytidine <=> ADP + CMP (R00513, EC 2.7.1.48). Catalysed by uridine kinase: Cbs_1559, Cbs_2856, Cbs_4512.
CMP <=> Cytidine. UTP + Cytidine <=> UDP + CMP (R00516). Catalysed by uridine kinase: Cbs_1559, Cbs_2856, Cbs_4512.
CMP <=> Cytidine. GTP + Cytidine <=> GDP + CMP (R00517, EC 2.7.1.48). Catalysed by uridine kinase: Cbs_1559, Cbs_2856, Cbs_4512.
CMP <=> Cytidine. dATP + Cytidine <=> dADP + CMP (R01548). Catalysed by uridine kinase: Cbs_1559, Cbs_2856, Cbs_4512.
CMP <=> Cytidine. dGTP + Cytidine <=> dGDP + CMP (R02091). Catalysed by uridine kinase: Cbs_1559, Cbs_2856, Cbs_4512.
CMP <=> Cytidine. dCTP + Cytidine <=> dCDP + CMP (R02371). Catalysed by uridine kinase: Cbs_1559, Cbs_2856, Cbs_4512.
CMP <=> Cytidine. dUTP + Cytidine <=> dUDP + CMP (R02372). Catalysed by uridine kinase: Cbs_1559, Cbs_2856, Cbs_4512.
CDP <=> CMP. ATP + CMP <=> ADP + CDP (R00512, EC 2.7.4.25). Catalysed by CMP/dCMP kinase: cmk (Cbs_2544).
dCTP <=> dUTP. dCTP + H2O <=> dUTP + Ammonia (R02325, EC 3.5.4.13). Catalysed by dCTP deaminase: dcd (Cbs_4595).
dUDP <=> dUMP. ATP + dUMP <=> ADP + dUDP (R02098, EC 2.7.4.9). Catalysed by dTMP kinase: Cbs_0113.
dUMP <=> dCMP. dCMP + H2O <=> dUMP + Ammonia (R01663, EC 3.5.4.12). Catalysed by dCMP deaminase: Cbs_0409.
dUTP <=> UTP. UTP + Formate <=> dUTP + CO2 + H2O (R11635, EC 1.1.98.6). Catalysed by ribonucleoside-triphosphate reductase (formate): Cbs_0068.
CTP <=> dCTP. CTP + Formate <=> dCTP + CO2 + H2O (R11636, EC 1.1.98.6). Catalysed by ribonucleoside-triphosphate reductase (formate): Cbs_0068.
D-Lysine <=> 6-Amino-2-oxohexanoate. D-Lysine + 2-Oxo acid <=> 6-Amino-2-oxohexanoate + D-Amino acid (R02851, EC 2.6.1.21). Catalysed by D-alanine transaminase: Cbs_2762.
L-Serine <=> D-Serine (R00589, EC 5.1.1.10). Catalysed by amino-acid racemase: Cbs_3176.
L-Serine <=> Dehydroalanine. L-Serine <=> Dehydroalanine + H2O (R00590, EC 4.3.1.17). Catalysed by L-serine dehydratase: Cbs_2232, Cbs_4498, Cbs_4499.
L-Serine <=> 5,10-Methylenetetrahydromethanopterin. L-Serine + 5,6,7,8-Tetrahydromethanopterin <=> 5,10-Methylenetetrahydromethanopterin + Glycine + H2O (R09099, EC 2.1.2.1). Catalysed by glycine hydroxymethyltransferase: glyA.
Chitin <=> N-Acetyl-D-glucosamine. Chitin + H2O <=> N-Acetyl-D-glucosamine + Chitin (R01206, EC 3.2.1.14). Catalysed by chitinase: Cbs_2826, Cbs_2830, Cbs_3353.
Chitosan <=> D-Glucosaminide. Chitosan + H2O <=> D-Glucosaminide + Chitosan (R02833, EC 3.2.1.132). Catalysed by chitosanase: Cbs_0949.
Chitin <=> Chitobiose. Chitin + H2O <=> Chitobiose + Chitin (R02334, EC 3.2.1.14). Catalysed by chitinase: Cbs_2826, Cbs_2830, Cbs_3353.
Uroporphyrinogen I <=> Coproporphyrinogen I. Uroporphyrinogen I <=> Coproporphyrinogen I + 4 CO2 (R04972, EC 4.1.1.37). Catalysed by uroporphyrinogen decarboxylase: Cbs_0709.
Hydroxyproline <=> L-1-Pyrroline-3-hydroxy-5-carboxylate. Hydroxyproline + NAD+ <=> L-1-Pyrroline-3-hydroxy-5-carboxylate + NADH + H+ (R03291, EC 1.5.1.2). Catalysed by pyrroline-5-carboxylate reductase: Cbs_5077.
Hydroxyproline <=> L-1-Pyrroline-3-hydroxy-5-carboxylate. Hydroxyproline + NADP+ <=> L-1-Pyrroline-3-hydroxy-5-carboxylate + NADPH + H+ (R03293, EC 1.5.1.2). Catalysed by pyrroline-5-carboxylate reductase: Cbs_5077.
alpha-D-Ribose 1-phosphate <=> D-Ribose 5-phosphate (R01057, EC 5.4.2.2, 5.4.2.7). Catalysed by phosphoglucomutase: Cbs_0983; phosphopentomutase: Cbs_3127.
UMP <=> UTP. UTP + H2O <=> UMP + Diphosphate (R00662, EC 3.6.1.-). Catalysed by nucleoside triphosphate pyrophosphatase: Cbs_0489.
UMP <=> Uridine. UMP + H2O <=> Uridine + Orthophosphate (R00963, EC 3.1.3.5). Catalysed by 5'/3'-nucleotidase: Cbs_1007; 2',3'-cyclic-nucleotide 2'-phosphodiesterase / 3'-nucleotidase / 5'-nucleotidase: Cbs_0635.
UMP <=> Uracil. UMP + Diphosphate <=> Uracil + 5-Phospho-alpha-D-ribose 1-diphosphate (R00966, EC 2.4.2.9). Catalysed by uracil phosphoribosyltransferase: upp (Cbs_0408); pyrimidine operon attenuation protein / uracil phosphoribosyltransferase: Cbs_1596.
UMP <=> Uridine. UTP + Uridine <=> UDP + UMP (R00967). Catalysed by uridine kinase: Cbs_1559, Cbs_2856, Cbs_4512.
UMP <=> Uridine. GTP + Uridine <=> GDP + UMP (R00968, EC 2.7.1.48). Catalysed by uridine kinase: Cbs_1559, Cbs_2856, Cbs_4512.
UMP <=> Uridine. ITP + Uridine <=> IDP + UMP (R00970). Catalysed by uridine kinase: Cbs_1559, Cbs_2856, Cbs_4512.
UMP <=> Uridine. dGTP + Uridine <=> dGDP + UMP (R01880). Catalysed by uridine kinase: Cbs_1559, Cbs_2856, Cbs_4512.
UMP <=> Uridine. dTTP + Uridine <=> dTDP + UMP (R02097). Catalysed by uridine kinase: Cbs_1559, Cbs_2856, Cbs_4512.
UMP <=> Uridine. dCTP + Uridine <=> dCDP + UMP (R02327). Catalysed by uridine kinase: Cbs_1559, Cbs_2856, Cbs_4512.
